A KEGG organism pathway
Organism: Candidatus Koribacter versatilis (Prokaryotes > Bacteria > Acidobacteriota > Korobacter) (part 3 of 7)
The steps and any description are KEGG's general ones. This genome's genes are matched to them by orthology.

Reaction sequence 39 (genes listed for only part of it)
(4) 5'-Phosphoribosyl-N-formylglycinamide <=> 2-(Formamido)-N1-(5'-phosphoribosyl)acetamidine. ATP + 5'-Phosphoribosyl-N-formylglycinamide + L-Glutamine + H2O <=> ADP + Orthophosphate + 2-(Formamido)-N1-(5'-phosphoribosyl)acetamidine + L-Glutamate (R04463, EC 6.3.5.3). Catalysed by phosphoribosylformylglycinamidine synthase subunit PurS: Acid345_0998; phosphoribosylformylglycinamidine synthase subunit PurQ / glutaminase: Acid345_2235; phosphoribosylformylglycinamidine synthase subunit PurL: Acid345_4622.
(5) 2-(Formamido)-N1-(5'-phosphoribosyl)acetamidine <=> Aminoimidazole ribotide. ATP + 2-(Formamido)-N1-(5'-phosphoribosyl)acetamidine <=> ADP + Orthophosphate + Aminoimidazole ribotide (R04208, EC 6.3.3.1). Catalysed by phosphoribosylformylglycinamidine cyclo-ligase: Acid345_3011.
(6) Aminoimidazole ribotide <=> 5-Carboxyamino-1-(5-phospho-D-ribosyl)imidazole. Reaction R07404. No gene is listed for this step.
(7) 5-Carboxyamino-1-(5-phospho-D-ribosyl)imidazole <=> 1-(5-Phospho-D-ribosyl)-5-amino-4-imidazolecarboxylate (R07405, EC 5.4.99.18). Catalysed by 5-(carboxyamino)imidazole ribonucleotide mutase: Acid345_4553.
(8) 1-(5-Phospho-D-ribosyl)-5-amino-4-imidazolecarboxylate <=> 1-(5'-Phosphoribosyl)-5-amino-4-(N-succinocarboxamide)-imidazole. ATP + 1-(5-Phospho-D-ribosyl)-5-amino-4-imidazolecarboxylate + L-Aspartate <=> ADP + Orthophosphate + 1-(5'-Phosphoribosyl)-5-amino-4-(N-succinocarboxamide)-imidazole (R04591, EC 6.3.2.6). Catalysed by phosphoribosylaminoimidazole-succinocarboxamide synthase: Acid345_2258.
(9) 1-(5'-Phosphoribosyl)-5-amino-4-(N-succinocarboxamide)-imidazole <=> 1-(5'-Phosphoribosyl)-5-amino-4-imidazolecarboxamide. 1-(5'-Phosphoribosyl)-5-amino-4-(N-succinocarboxamide)-imidazole <=> Fumarate + 1-(5'-Phosphoribosyl)-5-amino-4-imidazolecarboxamide (R04559, EC 4.3.2.2). Catalysed by adenylosuccinate lyase: Acid345_2952.
(10) 1-(5'-Phosphoribosyl)-5-amino-4-imidazolecarboxamide <=> 1-(5'-Phosphoribosyl)-5-formamido-4-imidazolecarboxamide. 10-Formyltetrahydrofolate + 1-(5'-Phosphoribosyl)-5-amino-4-imidazolecarboxamide <=> Tetrahydrofolate + 1-(5'-Phosphoribosyl)-5-formamido-4-imidazolecarboxamide (R04560, EC 2.1.2.3). Catalysed by phosphoribosylaminoimidazolecarboxamide formyltransferase / IMP cyclohydrolase: Acid345_4470.
(11) 1-(5'-Phosphoribosyl)-5-formamido-4-imidazolecarboxamide <=> IMP. IMP + H2O <=> 1-(5'-Phosphoribosyl)-5-formamido-4-imidazolecarboxamide (R01127, EC 3.5.4.10). Catalysed by phosphoribosylaminoimidazolecarboxamide formyltransferase / IMP cyclohydrolase: Acid345_4470.

Reaction sequence 40 (genes listed for only part of it)
(1) GTP <=> Formamidopyrimidine nucleoside triphosphate. Reaction R00428 (Acid345_2208), as in step 1 of reaction sequence 9.
(2) Formamidopyrimidine nucleoside triphosphate <=> 2,5-Diaminopyrimidine nucleoside triphosphate. Reaction R05046 (Acid345_2208), as in step 2 of reaction sequence 9.
(3) 2,5-Diaminopyrimidine nucleoside triphosphate <=> 2,5-Diamino-6-(5'-triphosphoryl-3',4'-trihydroxy-2'-oxopentyl)-amino-4-oxopyrimidine. Reaction R05048 (Acid345_2208), as in step 3 of reaction sequence 9.
(4) 2,5-Diamino-6-(5'-triphosphoryl-3',4'-trihydroxy-2'-oxopentyl)-amino-4-oxopyrimidine <=> 7,8-Dihydroneopterin 3'-triphosphate. Reaction R04639 (Acid345_2208), as in step 4 of reaction sequence 9.
(5) 7,8-Dihydroneopterin 3'-triphosphate <=> Dihydroneopterin phosphate. Reaction R04638. No gene is listed for this step.
(6) Dihydroneopterin phosphate <=> 7,8-Dihydroneopterin. Reaction R04621. No gene is listed for this step.
* Alternative to steps 5-6: 7,8-Dihydroneopterin 3'-triphosphate <=> 7,8-Dihydroneopterin. 7,8-Dihydroneopterin 3'-triphosphate + 3 H2O <=> 7,8-Dihydroneopterin + 3 Orthophosphate (R04620, EC 3.1.3.1). Catalysed by alkaline phosphatase D: Acid345_3950.
(7) 7,8-Dihydroneopterin <=> 6-(Hydroxymethyl)-7,8-dihydropterin. Reaction R03504. No gene is listed for this step.
(8) 6-(Hydroxymethyl)-7,8-dihydropterin <=> 6-Hydroxymethyl-7,8-dihydropterin diphosphate. ATP + 6-(Hydroxymethyl)-7,8-dihydropterin <=> AMP + 6-Hydroxymethyl-7,8-dihydropterin diphosphate (R03503, EC 2.7.6.3). Catalysed by 2-amino-4-hydroxy-6-hydroxymethyldihydropteridine diphosphokinase: Acid345_0083.
(9) From the product of step 7: 6-(Hydroxymethyl)-7,8-dihydropterin <=> Dihydropteroate. 6-(Hydroxymethyl)-7,8-dihydropterin + 4-Aminobenzoate <=> Dihydropteroate + H2O (R03066, EC 2.5.1.15). Catalysed by dihydropteroate synthase: Acid345_4496.
(10) From the product of step 8: 6-Hydroxymethyl-7,8-dihydropterin diphosphate <=> Dihydropteroate. 6-Hydroxymethyl-7,8-dihydropterin diphosphate + 4-Aminobenzoate <=> Diphosphate + Dihydropteroate (R03067, EC 2.5.1.15). Catalysed by dihydropteroate synthase: Acid345_4496.
(11) Dihydropteroate <=> Dihydrofolate. ATP + Dihydropteroate + L-Glutamate <=> ADP + Orthophosphate + Dihydrofolate (R02237, EC 6.3.2.12, 6.3.2.17). Catalysed by dihydrofolate synthase / folylpolyglutamate synthase: Acid345_0119.
(12) Dihydrofolate <=> Tetrahydrofolate. Reaction R00936 or R00939. No gene is listed for this step.

Reaction sequence 41 (genes listed for only part of it)
(1) UDP-N-acetyl-alpha-D-glucosamine <=> UDP-3-O-(3-hydroxytetradecanoyl)-N-acetylglucosamine. (3R)-3-Hydroxytetradecanoyl-[acyl-carrier protein] + UDP-N-acetyl-alpha-D-glucosamine <=> Acyl-carrier protein + UDP-3-O-(3-hydroxytetradecanoyl)-N-acetylglucosamine (R04567, EC 2.3.1.129). Catalysed by UDP-N-acetylglucosamine acyltransferase: Acid345_0235.
(2) UDP-3-O-(3-hydroxytetradecanoyl)-N-acetylglucosamine <=> UDP-3-O-(3-hydroxytetradecanoyl)-D-glucosamine. UDP-3-O-(3-hydroxytetradecanoyl)-N-acetylglucosamine + H2O <=> UDP-3-O-(3-hydroxytetradecanoyl)-D-glucosamine + Acetate (R04587, EC 3.5.1.108). Catalysed by UDP-3-O-[3-hydroxymyristoyl] N-acetylglucosamine deacetylase: Acid345_0085.
(3) UDP-3-O-(3-hydroxytetradecanoyl)-D-glucosamine <=> UDP-2,3-bis(3-hydroxytetradecanoyl)glucosamine. UDP-3-O-(3-hydroxytetradecanoyl)-D-glucosamine + (3R)-3-Hydroxytetradecanoyl-[acyl-carrier protein] <=> UDP-2,3-bis(3-hydroxytetradecanoyl)glucosamine + Acyl-carrier protein (R04550, EC 2.3.1.191). Catalysed by UDP-3-O-[3-hydroxymyristoyl] glucosamine N-acyltransferase: Acid345_1935, Acid345_2345.
(4) UDP-2,3-bis(3-hydroxytetradecanoyl)glucosamine <=> Lipid X. UDP-2,3-bis(3-hydroxytetradecanoyl)glucosamine + H2O <=> UMP + Lipid X (R04549, EC 3.6.1.54). Catalysed by UDP-2,3-diacylglucosamine hydrolase: Acid345_4554.
(5) UDP-2,3-bis(3-hydroxytetradecanoyl)glucosamine + Lipid X <=> Lipid A disaccharide. UDP-2,3-bis(3-hydroxytetradecanoyl)glucosamine + Lipid X <=> UDP + Lipid A disaccharide (R04606, EC 2.4.1.182). Catalysed by lipid-A-disaccharide synthase: Acid345_2535.
(6) Lipid A disaccharide <=> 2,3,2'3'-Tetrakis(3-hydroxytetradecanoyl)-D-glucosaminyl-1,6-beta-D-glucosamine 1,4'-bisphosphate. ATP + Lipid A disaccharide <=> ADP + 2,3,2'3'-Tetrakis(3-hydroxytetradecanoyl)-D-glucosaminyl-1,6-beta-D-glucosamine 1,4'-bisphosphate (R04657, EC 2.7.1.130). Catalysed by tetraacyldisaccharide 4'-kinase: Acid345_4719.
(7) 2,3,2'3'-Tetrakis(3-hydroxytetradecanoyl)-D-glucosaminyl-1,6-beta-D-glucosamine 1,4'-bisphosphate <=> 3-Deoxy-D-manno-octulosonyl-lipid IV(A). 2,3,2'3'-Tetrakis(3-hydroxytetradecanoyl)-D-glucosaminyl-1,6-beta-D-glucosamine 1,4'-bisphosphate + CMP-3-deoxy-D-manno-octulosonate <=> 3-Deoxy-D-manno-octulosonyl-lipid IV(A) + CMP (R04658, EC 2.4.99.12). Catalysed by 3-deoxy-D-manno-octulosonic-acid transferase: Acid345_4718.
(8) 3-Deoxy-D-manno-octulosonyl-lipid IV(A) <=> KDO2-lipid IVA. 3-Deoxy-D-manno-octulosonyl-lipid IV(A) + CMP-3-deoxy-D-manno-octulosonate <=> KDO2-lipid IVA + CMP (R05074, EC 2.4.99.13). Catalysed by 3-deoxy-D-manno-octulosonic-acid transferase: Acid345_4718.
(9) KDO2-lipid IVA <=> Lauroyl-KDO2-lipid IV(A). Dodecanoyl-[acyl-carrier protein] + KDO2-lipid IVA <=> Lauroyl-KDO2-lipid IV(A) + Acyl-carrier protein (R05146, EC 2.3.1.241). Catalysed by Kdo2-lipid IVA lauroyltransferase/acyltransferase: Acid345_2346.
(10) Lauroyl-KDO2-lipid IV(A) <=> KDO2-lipid A. Reaction R05075. No gene is listed for this step.

Reaction sequence 42 (genes listed for only part of it)
(1) L-Aspartate <=> 4-Phospho-L-aspartate. Reaction R00480 (Acid345_1482, Acid345_2491), as in step 1 of reaction sequence 7.
(2) 4-Phospho-L-aspartate <=> L-Aspartate 4-semialdehyde. Reaction R02291 (Acid345_2358, Acid345_2490), as in step 2 of reaction sequence 7.
(3) L-Aspartate 4-semialdehyde <=> (2S,4S)-4-Hydroxy-2,3,4,5-tetrahydrodipicolinate. L-Aspartate 4-semialdehyde + Pyruvate <=> (2S,4S)-4-Hydroxy-2,3,4,5-tetrahydrodipicolinate + H2O (R10147, EC 4.3.3.7). Catalysed by 4-hydroxy-tetrahydrodipicolinate synthase: Acid345_2493.
(4) (2S,4S)-4-Hydroxy-2,3,4,5-tetrahydrodipicolinate <=> 2,3,4,5-Tetrahydrodipicolinate. 2,3,4,5-Tetrahydrodipicolinate + NAD+ + H2O <=> (2S,4S)-4-Hydroxy-2,3,4,5-tetrahydrodipicolinate + NADH + H+ (R04198, EC 1.17.1.8). Catalysed by 4-hydroxy-tetrahydrodipicolinate reductase: Acid345_2492. Alternatively: 2,3,4,5-Tetrahydrodipicolinate + NADP+ + H2O <=> (2S,4S)-4-Hydroxy-2,3,4,5-tetrahydrodipicolinate + NADPH + H+ (R04199, EC 1.17.1.8). Catalysed by 4-hydroxy-tetrahydrodipicolinate reductase: Acid345_2492.
(5) 2,3,4,5-Tetrahydrodipicolinate <=> N-Succinyl-2-L-amino-6-oxoheptanedioate. Succinyl-CoA + 2,3,4,5-Tetrahydrodipicolinate + H2O <=> CoA + N-Succinyl-2-L-amino-6-oxoheptanedioate (R04365, EC 2.3.1.117). Catalysed by 2,3,4,5-tetrahydropyridine-2,6-dicarboxylate N-succinyltransferase: Acid345_2087.
(6) N-Succinyl-2-L-amino-6-oxoheptanedioate <=> N-Succinyl-LL-2,6-diaminoheptanedioate. N-Succinyl-LL-2,6-diaminoheptanedioate + 2-Oxoglutarate <=> N-Succinyl-2-L-amino-6-oxoheptanedioate + L-Glutamate (R04475, EC 2.6.1.17). Catalysed by acetylornithine/N-succinyldiaminopimelate aminotransferase: Acid345_0626.
(7) N-Succinyl-LL-2,6-diaminoheptanedioate <=> LL-2,6-Diaminoheptanedioate. Reaction R02734. No gene is listed for this step.
(8) LL-2,6-Diaminoheptanedioate <=> meso-2,6-Diaminoheptanedioate (R02735, EC 5.1.1.7). Catalysed by diaminopimelate epimerase: Acid345_2622.
(9) meso-2,6-Diaminoheptanedioate <=> L-Lysine. meso-2,6-Diaminoheptanedioate <=> L-Lysine + CO2 (R00451, EC 4.1.1.20). Catalysed by diaminopimelate decarboxylase: Acid345_3440.

Reaction sequence 43 (genes listed for only part of it)
(1) L-Glutamate <=> L-Glutamyl-tRNA(Glu). tRNA(Glu) + L-Glutamate + ATP <=> L-Glutamyl-tRNA(Glu) + Diphosphate + AMP (R05578, EC 6.1.1.17, 6.1.1.24). Catalysed by glutamyl-tRNA synthetase: Acid345_0184, Acid345_3027; nondiscriminating glutamyl-tRNA synthetase: Acid345_0051.
(2) L-Glutamyl-tRNA(Glu) <=> (S)-4-Amino-5-oxopentanoate. Reaction R04109 (Acid345_0758, Acid345_2564), as in step 1 of reaction sequence 8.
(3) (S)-4-Amino-5-oxopentanoate <=> 5-Aminolevulinate. Reaction R02272 (Acid345_1537, Acid345_4548), as in step 2 of reaction sequence 8.
(4) 5-Aminolevulinate <=> Porphobilinogen. Reaction R00036 (Acid345_4300), as in step 3 of reaction sequence 8.
(5) Porphobilinogen <=> Hydroxymethylbilane. Reaction R00084 (Acid345_2563), as in step 4 of reaction sequence 8.
(6) Hydroxymethylbilane <=> Uroporphyrinogen III. Reaction R03165 (Acid345_2562), as in step 5 of reaction sequence 8.
(7) Uroporphyrinogen III <=> Coproporphyrinogen III. Reaction R03197 (Acid345_0693), as in step 6 of reaction sequence 8.
(8) Coproporphyrinogen III <=> Protoporphyrinogen IX. Reaction R03220 or R06895. No gene is listed for this step.
(9) Protoporphyrinogen IX <=> Protoporphyrin. Protoporphyrinogen IX + 3 Oxygen <=> Protoporphyrin + 3 Hydrogen peroxide (R03222, EC 1.3.3.4). Catalysed by protoporphyrinogen/coproporphyrinogen III oxidase: Acid345_0695.
(10) Protoporphyrin <=> Heme. Protoporphyrin + Fe2+ <=> Heme + 2 H+ (R00310, EC 4.98.1.1). Catalysed by protoporphyrin/coproporphyrin ferrochelatase: Acid345_0694.

Reaction sequence 44 (genes listed for only part of it)
(1) GTP <=> 2,5-Diamino-6-(5-phospho-D-ribosylamino)pyrimidin-4(3H)-one. GTP + 4 H2O <=> Formate + 2,5-Diamino-6-(5-phospho-D-ribosylamino)pyrimidin-4(3H)-one + 2 Orthophosphate (R00425, EC 3.5.4.25). Catalysed by 3,4-dihydroxy 2-butanone 4-phosphate synthase / GTP cyclohydrolase II: Acid345_2148, Acid345_3140.
(2) 2,5-Diamino-6-(5-phospho-D-ribosylamino)pyrimidin-4(3H)-one <=> 5-Amino-6-(5'-phosphoribosylamino)uracil. 2,5-Diamino-6-(5-phospho-D-ribosylamino)pyrimidin-4(3H)-one + H2O <=> 5-Amino-6-(5'-phosphoribosylamino)uracil + Ammonia (R03459, EC 3.5.4.26). Catalysed by diaminohydroxyphosphoribosylaminopyrimidine deaminase / 5-amino-6-(5-phosphoribosylamino)uracil reductase: Acid345_3337.
(3) 5-Amino-6-(5'-phosphoribosylamino)uracil <=> 5-Amino-6-(5'-phospho-D-ribitylamino)uracil. 5-Amino-6-(5'-phospho-D-ribitylamino)uracil + NADP+ <=> 5-Amino-6-(5'-phosphoribosylamino)uracil + NADPH + H+ (R03458, EC 1.1.1.193). Catalysed by diaminohydroxyphosphoribosylaminopyrimidine deaminase / 5-amino-6-(5-phosphoribosylamino)uracil reductase: Acid345_3337.
(4) 5-Amino-6-(5'-phospho-D-ribitylamino)uracil <=> 5-Amino-6-(1-D-ribitylamino)uracil. Reaction R07280. No gene is listed for this step.
(5) New starting compound: D-Ribulose 5-phosphate <=> L-3,4-Dihydroxybutan-2-one 4-phosphate. D-Ribulose 5-phosphate <=> L-3,4-Dihydroxybutan-2-one 4-phosphate + Formate (R07281, EC 4.1.99.12). Catalysed by 3,4-dihydroxy 2-butanone 4-phosphate synthase / GTP cyclohydrolase II: Acid345_2148, Acid345_3140.
(6) 5-Amino-6-(1-D-ribitylamino)uracil + L-3,4-Dihydroxybutan-2-one 4-phosphate <=> 6,7-Dimethyl-8-(D-ribityl)lumazine. 5-Amino-6-(1-D-ribitylamino)uracil + L-3,4-Dihydroxybutan-2-one 4-phosphate <=> 6,7-Dimethyl-8-(D-ribityl)lumazine + 2 H2O + Orthophosphate (R04457, EC 2.5.1.78). Catalysed by 6,7-dimethyl-8-ribityllumazine synthase: Acid345_1214.
(7) 6,7-Dimethyl-8-(D-ribityl)lumazine <=> Riboflavin. 2 6,7-Dimethyl-8-(D-ribityl)lumazine <=> Riboflavin + 5-Amino-6-(1-D-ribitylamino)uracil (R00066, EC 2.5.1.9). Catalysed by riboflavin synthase: Acid345_2883.
(8) Riboflavin <=> FMN. ATP + Riboflavin <=> ADP + FMN (R00549, EC 2.7.1.26). Catalysed by riboflavin kinase / FMN adenylyltransferase: Acid345_2631.
(9) FMN <=> FAD. ATP + FMN <=> Diphosphate + FAD (R00161, EC 2.7.7.2). Catalysed by riboflavin kinase / FMN adenylyltransferase: Acid345_2631.

Reaction sequence 45 (genes listed for only part of it)
(1) 5-Phospho-alpha-D-ribose 1-diphosphate <=> 1-(5-Phospho-D-ribosyl)-ATP. 1-(5-Phospho-D-ribosyl)-ATP + Diphosphate <=> ATP + 5-Phospho-alpha-D-ribose 1-diphosphate (R01071, EC 2.4.2.17). Catalysed by ATP phosphoribosyltransferase: Acid345_3682.
(2) 1-(5-Phospho-D-ribosyl)-ATP <=> Phosphoribosyl-AMP. Reaction R04035. No gene is listed for this step.
(3) Phosphoribosyl-AMP <=> 5-(5-Phospho-D-ribosylaminoformimino)-1-(5-phosphoribosyl)-imidazole-4-carboxamide. Phosphoribosyl-AMP + H2O <=> 5-(5-Phospho-D-ribosylaminoformimino)-1-(5-phosphoribosyl)-imidazole-4-carboxamide (R04037, EC 3.5.4.19). Catalysed by phosphoribosyl-AMP cyclohydrolase: Acid345_3681.
(4) 5-(5-Phospho-D-ribosylaminoformimino)-1-(5-phosphoribosyl)-imidazole-4-carboxamide <=> N-(5'-Phospho-D-1'-ribulosylformimino)-5-amino-1-(5''-phospho-D-ribosyl)-4-imidazolecarboxamide (R04640, EC 5.3.1.16). Catalysed by phosphoribosylformimino-5-aminoimidazole carboxamide ribotide isomerase: Acid345_3688.
(5) N-(5'-Phospho-D-1'-ribulosylformimino)-5-amino-1-(5''-phospho-D-ribosyl)-4-imidazolecarboxamide <=> D-erythro-1-(Imidazol-4-yl)glycerol 3-phosphate. N-(5'-Phospho-D-1'-ribulosylformimino)-5-amino-1-(5''-phospho-D-ribosyl)-4-imidazolecarboxamide + L-Glutamine <=> D-erythro-1-(Imidazol-4-yl)glycerol 3-phosphate + 1-(5'-Phosphoribosyl)-5-amino-4-imidazolecarboxamide + L-Glutamate (R04558, EC 4.3.2.10). Catalysed by imidazole glycerol-phosphate synthase subunit HisF: Acid345_3687; imidazole glycerol-phosphate synthase subunit HisH: Acid345_3686.
(6) D-erythro-1-(Imidazol-4-yl)glycerol 3-phosphate <=> 3-(Imidazol-4-yl)-2-oxopropyl phosphate. D-erythro-1-(Imidazol-4-yl)glycerol 3-phosphate <=> 3-(Imidazol-4-yl)-2-oxopropyl phosphate + H2O (R03457, EC 4.2.1.19). Catalysed by imidazoleglycerol-phosphate dehydratase: Acid345_3685.
(7) 3-(Imidazol-4-yl)-2-oxopropyl phosphate <=> L-Histidinol phosphate. L-Histidinol phosphate + 2-Oxoglutarate <=> 3-(Imidazol-4-yl)-2-oxopropyl phosphate + L-Glutamate (R03243, EC 2.6.1.9). Catalysed by histidinol-phosphate aminotransferase: Acid345_3031, Acid345_3684, Acid345_3864.
(8) L-Histidinol phosphate <=> L-Histidinol. Reaction R03013. No gene is listed for this step.
(9) L-Histidinol <=> L-Histidinal. L-Histidinol + NAD+ <=> L-Histidinal + NADH + H+ (R03012, EC 1.1.1.23). Catalysed by histidinol dehydrogenase: Acid345_3683.
(10) L-Histidinal <=> L-Histidine. L-Histidinal + H2O + NAD+ <=> L-Histidine + NADH + H+ (R01163, EC 1.1.1.23). Catalysed by histidinol dehydrogenase: Acid345_3683.

Reaction sequence 46
(1) ADP <=> dADP. dADP + Thioredoxin disulfide + H2O <=> Thioredoxin + ADP (R02017, EC 1.17.4.1). Catalysed by ribonucleoside-diphosphate reductase alpha chain: Acid345_1124.
(2) dADP <=> dATP. ATP + dADP <=> ADP + dATP (R01137, EC 2.7.4.6). Catalysed by nucleoside-diphosphate kinase: Acid345_3873.
(3) New starting compound: GDP <=> dGDP. dGDP + Thioredoxin disulfide + H2O <=> GDP + Thioredoxin (R02019, EC 1.17.4.1). Catalysed by ribonucleoside-diphosphate reductase alpha chain: Acid345_1124.
(4) dGDP <=> dGTP. ATP + dGDP <=> ADP + dGTP (R01857, EC 2.7.4.6). Catalysed by nucleoside-diphosphate kinase: Acid345_3873.
(5) New starting compound: CDP <=> dCDP. dCDP + Thioredoxin disulfide + H2O <=> Thioredoxin + CDP (R02024, EC 1.17.4.1). Catalysed by ribonucleoside-diphosphate reductase alpha chain: Acid345_1124.
(6) dCDP <=> dCTP. ATP + dCDP <=> ADP + dCTP (R02326, EC 2.7.4.6). Catalysed by nucleoside-diphosphate kinase: Acid345_3873.
(7) New starting compound: UDP <=> dUDP. dUDP + Thioredoxin disulfide + H2O <=> Thioredoxin + UDP (R02018, EC 1.17.4.1). Catalysed by ribonucleoside-diphosphate reductase alpha chain: Acid345_1124.
(8) dUDP <=> dUTP. ATP + dUDP <=> ADP + dUTP (R02331, EC 2.7.4.6). Catalysed by nucleoside-diphosphate kinase: Acid345_3873.

Reaction sequence 47 (genes listed for only part of it)
(1) Malonyl-[acyl-carrier protein] <=> Malonyl-[acp] methyl ester. Reaction R09543. No gene is listed for this step.
(2) Malonyl-[acp] methyl ester <=> 3-Ketoglutaryl-[acp] methyl ester. Malonyl-[acp] methyl ester + Malonyl-[acyl-carrier protein] <=> 3-Ketoglutaryl-[acp] methyl ester + CO2 + Acyl-carrier protein (R10115, EC 2.3.1.179). Catalysed by 3-oxoacyl-[acyl-carrier-protein] synthase II: Acid345_2370, Acid345_4506.
(3) 3-Ketoglutaryl-[acp] methyl ester <=> 3-Hydroxyglutaryl-[acp] methyl ester. 3-Ketoglutaryl-[acp] methyl ester + NADPH + H+ <=> 3-Hydroxyglutaryl-[acp] methyl ester + NADP+ (R10116, EC 1.1.1.100). Catalysed by 3-oxoacyl-[acyl-carrier protein] reductase: Acid345_0026, Acid345_0122, Acid345_0265, Acid345_1374.
(4) 3-Hydroxyglutaryl-[acp] methyl ester <=> Enoylglutaryl-[acp] methyl ester. 3-Hydroxyglutaryl-[acp] methyl ester <=> Enoylglutaryl-[acp] methyl ester + H2O (R10117, EC 4.2.1.59). Catalysed by 3-hydroxyacyl-[acyl-carrier-protein] dehydratase: Acid345_0236.
(5) Enoylglutaryl-[acp] methyl ester <=> Glutaryl-[acp] methyl ester. Enoylglutaryl-[acp] methyl ester + NADPH + H+ <=> Glutaryl-[acp] methyl ester + NADP+ (R10118, EC 1.3.1.10). Catalysed by enoyl-[acyl-carrier protein] reductase I: Acid345_3279.
(6) Glutaryl-[acp] methyl ester <=> 3-Ketopimeloyl-[acp] methyl ester. Glutaryl-[acp] methyl ester + Malonyl-[acyl-carrier protein] <=> 3-Ketopimeloyl-[acp] methyl ester + CO2 + Acyl-carrier protein (R10119, EC 2.3.1.179). Catalysed by 3-oxoacyl-[acyl-carrier-protein] synthase II: Acid345_2370, Acid345_4506.
(7) 3-Ketopimeloyl-[acp] methyl ester <=> 3-Hydroxypimeloyl-[acp] methyl ester. 3-Ketopimeloyl-[acp] methyl ester + NADPH + H+ <=> 3-Hydroxypimeloyl-[acp] methyl ester + NADP+ (R10120, EC 1.1.1.100). Catalysed by 3-oxoacyl-[acyl-carrier protein] reductase: Acid345_0026, Acid345_0122, Acid345_0265, Acid345_1374.
(8) 3-Hydroxypimeloyl-[acp] methyl ester <=> Enoylpimeloyl-[acp] methyl ester. 3-Hydroxypimeloyl-[acp] methyl ester <=> Enoylpimeloyl-[acp] methyl ester + H2O (R10121, EC 4.2.1.59). Catalysed by 3-hydroxyacyl-[acyl-carrier-protein] dehydratase: Acid345_0236.
(9) Enoylpimeloyl-[acp] methyl ester <=> Pimeloyl-[acyl-carrier protein] methyl ester. Enoylpimeloyl-[acp] methyl ester + NADPH + H+ <=> Pimeloyl-[acyl-carrier protein] methyl ester + NADP+ (R10122, EC 1.3.1.10). Catalysed by enoyl-[acyl-carrier protein] reductase I: Acid345_3279.
(10) Pimeloyl-[acyl-carrier protein] methyl ester <=> Pimeloyl-[acyl-carrier protein]. Reaction R09725. No gene is listed for this step.

Reaction sequence 48 (genes listed for only part of it)
(1) Glycine <=> L-Serine. 5,10-Methylenetetrahydrofolate + Glycine + H2O <=> Tetrahydrofolate + L-Serine (R00945, EC 2.1.2.1). Catalysed by glycine hydroxymethyltransferase: Acid345_1264.
(2) L-Serine <=> Hydroxypyruvate. L-Serine + Glyoxylate <=> Hydroxypyruvate + Glycine (R00588, EC 2.6.1.45). Catalysed by alanine-glyoxylate transaminase / serine-glyoxylate transaminase / serine-pyruvate transaminase: Acid345_0127.
(3) Hydroxypyruvate <=> D-Glycerate. D-Glycerate + NAD+ <=> Hydroxypyruvate + NADH + H+ (R01388, EC 1.1.1.26). Catalysed by glyoxylate reductase: Acid345_2236.
(4) D-Glycerate <=> 2-Phospho-D-glycerate. D-Glycerate + ATP <=> 2-Phospho-D-glycerate + ADP (R08572, EC 2.7.1.165). Catalysed by glycerate 2-kinase: Acid345_1043.
(5) 2-Phospho-D-glycerate <=> Phosphoenolpyruvate. Reaction R00658 (Acid345_1070), as in step 9 of reaction sequence 5.
(6) Phosphoenolpyruvate <=> Oxaloacetate. Reaction R00345 (Acid345_3689), as in step 3 of reaction sequence 37.
(7) Oxaloacetate <=> (S)-Malate. Reaction R00342 (Acid345_1951), as in step 10 of reaction sequence 2.
(8) (S)-Malate <=> L-Malyl-CoA. Reaction R01256. No gene is listed for this step.
(9) L-Malyl-CoA <=> Glyoxylate. Reaction R00473. No gene is listed for this step.
(10) Glyoxylate <=> Glycine. Reaction R00588 (Acid345_0127), as in step 2 of reaction sequence 48.

Reaction sequence 49
(1) L-Glutamine <=> Carbamoyl phosphate. 2 ATP + L-Glutamine + HCO3- + H2O <=> 2 ADP + Orthophosphate + L-Glutamate + Carbamoyl phosphate (R00575, EC 6.3.5.5). Catalysed by carbamoyl-phosphate synthase large subunit: Acid345_2197, Acid345_3820; carbamoyl-phosphate synthase small subunit: Acid345_2194.
(2) Carbamoyl phosphate <=> N-Carbamoyl-L-aspartate. Carbamoyl phosphate + L-Aspartate <=> Orthophosphate + N-Carbamoyl-L-aspartate (R01397, EC 2.1.3.2). Catalysed by aspartate carbamoyltransferase catalytic subunit: Acid345_1821, Acid345_4569.
(3) N-Carbamoyl-L-aspartate <=> (S)-Dihydroorotate. (S)-Dihydroorotate + H2O <=> N-Carbamoyl-L-aspartate (R01993, EC 3.5.2.3). Catalysed by dihydroorotase: Acid345_4149.
(4) (S)-Dihydroorotate <=> Orotate. (S)-Dihydroorotate + Fumarate <=> Orotate + Succinate (R01867, EC 1.3.98.1). Catalysed by dihydroorotate dehydrogenase (fumarate): Acid345_0729. Alternatively: (S)-Dihydroorotate + NAD+ <=> Orotate + H+ + NADH (R01869, EC 1.3.1.14). Catalysed by dihydroorotate dehydrogenase (NAD+) catalytic subunit: Acid345_0389.
(5) Orotate + 5-Phospho-alpha-D-ribose 1-diphosphate <=> Orotidine 5'-phosphate. Orotidine 5'-phosphate + Diphosphate <=> Orotate + 5-Phospho-alpha-D-ribose 1-diphosphate (R01870, EC 2.4.2.10). Catalysed by orotate phosphoribosyltransferase: Acid345_1176.
(6) Orotidine 5'-phosphate <=> UMP. Orotidine 5'-phosphate <=> UMP + CO2 (R00965, EC 4.1.1.23). Catalysed by orotidine-5'-phosphate decarboxylase: Acid345_2594.

Reaction sequence 50 (genes listed for only part of it)
(1) D-Glyceraldehyde 3-phosphate + Pyruvate <=> 1-Deoxy-D-xylulose 5-phosphate. Reaction R05636. No gene is listed for this step.
(2) 1-Deoxy-D-xylulose 5-phosphate <=> 2-C-Methyl-D-erythritol 4-phosphate. 2-C-Methyl-D-erythritol 4-phosphate + NADP+ <=> 1-Deoxy-D-xylulose 5-phosphate + NADPH + H+ (R05688, EC 1.1.1.267). Catalysed by 1-deoxy-D-xylulose-5-phosphate reductoisomerase: Acid345_1419.
(3) 2-C-Methyl-D-erythritol 4-phosphate <=> 4-(Cytidine 5'-diphospho)-2-C-methyl-D-erythritol. 2-C-Methyl-D-erythritol 4-phosphate + CTP <=> 4-(Cytidine 5'-diphospho)-2-C-methyl-D-erythritol + Diphosphate (R05633, EC 2.7.7.60). Catalysed by 2-C-methyl-D-erythritol 4-phosphate cytidylyltransferase: Acid345_0188.
(4) 4-(Cytidine 5'-diphospho)-2-C-methyl-D-erythritol <=> 2-Phospho-4-(cytidine 5'-diphospho)-2-C-methyl-D-erythritol. 4-(Cytidine 5'-diphospho)-2-C-methyl-D-erythritol + ATP <=> 2-Phospho-4-(cytidine 5'-diphospho)-2-C-methyl-D-erythritol + ADP (R05634, EC 2.7.1.148). Catalysed by 4-diphosphocytidyl-2-C-methyl-D-erythritol kinase: Acid345_4541.
(5) 2-Phospho-4-(cytidine 5'-diphospho)-2-C-methyl-D-erythritol <=> 2-C-Methyl-D-erythritol 2,4-cyclodiphosphate. 2-Phospho-4-(cytidine 5'-diphospho)-2-C-methyl-D-erythritol <=> 2-C-Methyl-D-erythritol 2,4-cyclodiphosphate + CMP (R05637, EC 4.6.1.12). Catalysed by 2-C-methyl-D-erythritol 2,4-cyclodiphosphate synthase: Acid345_0187.
(6) 2-C-Methyl-D-erythritol 2,4-cyclodiphosphate <=> 1-Hydroxy-2-methyl-2-butenyl 4-diphosphate. 2-C-Methyl-D-erythritol 2,4-cyclodiphosphate + 2 Reduced ferredoxin <=> 1-Hydroxy-2-methyl-2-butenyl 4-diphosphate + H2O + 2 Oxidized ferredoxin (R08689, EC 1.17.7.1). Catalysed by (E)-4-hydroxy-3-methylbut-2-enyl-diphosphate synthase: Acid345_1423. Alternatively: 1-Hydroxy-2-methyl-2-butenyl 4-diphosphate + H2O + Oxidized flavodoxin <=> 2-C-Methyl-D-erythritol 2,4-cyclodiphosphate + Reduced flavodoxin (R10859, EC 1.17.7.3). Catalysed by (E)-4-hydroxy-3-methylbut-2-enyl-diphosphate synthase: Acid345_1423.
(7) 1-Hydroxy-2-methyl-2-butenyl 4-diphosphate <=> Isopentenyl diphosphate. 1-Hydroxy-2-methyl-2-butenyl 4-diphosphate + 2 Reduced ferredoxin + 2 H+ <=> Isopentenyl diphosphate + 2 Oxidized ferredoxin + H2O (R05884, EC 1.17.7.4). Catalysed by 4-hydroxy-3-methylbut-2-en-1-yl diphosphate reductase: Acid345_1739.
(8) Isopentenyl diphosphate <=> Dimethylallyl diphosphate. Reaction R01123. No gene is listed for this step.

Reaction sequence 51 (genes listed for only part of it)
(1) L-Glutamyl-tRNA(Glu) <=> (S)-4-Amino-5-oxopentanoate. Reaction R04109 (Acid345_0758, Acid345_2564), as in step 1 of reaction sequence 8.
(2) (S)-4-Amino-5-oxopentanoate <=> 5-Aminolevulinate. Reaction R02272 (Acid345_1537, Acid345_4548), as in step 2 of reaction sequence 8.
(3) 5-Aminolevulinate <=> Porphobilinogen. Reaction R00036 (Acid345_4300), as in step 3 of reaction sequence 8.
(4) Porphobilinogen <=> Hydroxymethylbilane. Reaction R00084 (Acid345_2563), as in step 4 of reaction sequence 8.
(5) Hydroxymethylbilane <=> Uroporphyrinogen III. Reaction R03165 (Acid345_2562), as in step 5 of reaction sequence 8.
(6) Uroporphyrinogen III <=> Precorrin 2. 2 S-Adenosyl-L-methionine + Uroporphyrinogen III <=> 2 S-Adenosyl-L-homocysteine + Precorrin 2 (R03194, EC 2.1.1.107). Catalysed by uroporphyrin-III C-methyltransferase: Acid345_2375.
(7) Precorrin 2 <=> Sirohydrochlorin. Precorrin 2 + NAD+ <=> Sirohydrochlorin + NADH + H+ (R03947, EC 1.3.1.76). Catalysed by precorrin-2 dehydrogenase: Acid345_2374.
(8) Sirohydrochlorin <=> Siroheme. Reaction R02864. No gene is listed for this step.

Reaction sequence 52 (genes listed for only part of it)
(1) Sulfur-carrier protein <=> Adenylyl-[sulfur-carrier protein]. Reaction R07459. No gene is listed for this step.
(2) Adenylyl-[sulfur-carrier protein] <=> Thiocarboxy-[sulfur-carrier protein]. Reaction R07461. No gene is listed for this step.
(3) New starting compound: L-Tyrosine <=> Iminoglycine. L-Tyrosine + S-Adenosyl-L-methionine + Reduced acceptor <=> Iminoglycine + 4-Cresol + 5'-Deoxyadenosine + L-Methionine + Acceptor (R10246, EC 4.1.99.19). Catalysed by 2-iminoacetate synthase: Acid345_2753.
(4) 1-Deoxy-D-xylulose 5-phosphate + Iminoglycine + Thiocarboxy-[sulfur-carrier protein] <=> 2-[(2R,5Z)-2-Carboxy-4-methylthiazol-5(2H)-ylidene]ethyl phosphate. 1-Deoxy-D-xylulose 5-phosphate + Iminoglycine + Thiocarboxy-[sulfur-carrier protein] <=> 2-[(2R,5Z)-2-Carboxy-4-methylthiazol-5(2H)-ylidene]ethyl phosphate + Sulfur-carrier protein + 2 H2O (R10247, EC 2.8.1.10). Catalysed by thiazole synthase: Acid345_1755.
(5) 2-[(2R,5Z)-2-Carboxy-4-methylthiazol-5(2H)-ylidene]ethyl phosphate <=> 2-(2-Carboxy-4-methylthiazol-5-yl)ethyl phosphate. Reaction R09977. No gene is listed for this step.
(6) New starting compound: Aminoimidazole ribotide <=> 4-Amino-2-methyl-5-(phosphooxymethyl)pyrimidine. Aminoimidazole ribotide + S-Adenosyl-L-methionine <=> 4-Amino-2-methyl-5-(phosphooxymethyl)pyrimidine + 5'-Deoxyadenosine + L-Methionine + Formate + CO (R03472, EC 4.1.99.17). Catalysed by phosphomethylpyrimidine synthase: Acid345_2307.
(7) 4-Amino-2-methyl-5-(phosphooxymethyl)pyrimidine <=> 4-Amino-5-hydroxymethyl-2-methylpyrimidine diphosphate. ATP + 4-Amino-2-methyl-5-(phosphooxymethyl)pyrimidine <=> ADP + 4-Amino-5-hydroxymethyl-2-methylpyrimidine diphosphate (R04509, EC 2.7.4.7). Catalysed by hydroxymethylpyrimidine/phosphomethylpyrimidine kinase: Acid345_2592.
(8) 4-Amino-5-hydroxymethyl-2-methylpyrimidine diphosphate + 2-(2-Carboxy-4-methylthiazol-5-yl)ethyl phosphate <=> Thiamin monophosphate. 4-Amino-5-hydroxymethyl-2-methylpyrimidine diphosphate + 2-(2-Carboxy-4-methylthiazol-5-yl)ethyl phosphate <=> Thiamin monophosphate + Diphosphate + CO2 (R10712, EC 2.5.1.3). Catalysed by thiamine-phosphate pyrophosphorylase: Acid345_3286, Acid345_4410.
(9) Thiamin monophosphate <=> Thiamin diphosphate. ATP + Thiamin monophosphate <=> ADP + Thiamin diphosphate (R00617, EC 2.7.4.16). Catalysed by thiamine-monophosphate kinase: Acid345_4694.

Reaction sequence 53 (genes listed for only part of it)
(1) L-Leucine <=> 4-Methyl-2-oxopentanoate. L-Leucine + 2-Oxoglutarate <=> 4-Methyl-2-oxopentanoate + L-Glutamate (R01090, EC 2.6.1.42). Catalysed by branched-chain amino acid aminotransferase: Acid345_0712.
(2) 4-Methyl-2-oxopentanoate + Enzyme N6-(lipoyl)lysine => [Dihydrolipoyllysine-residue (2-methylpropanoyl)transferase] S-(3-methylbutanoyl)dihydrolipoyllysine. 4-Methyl-2-oxopentanoate + Thiamin diphosphate <=> 3-Methyl-1-hydroxybutyl-ThPP + CO2 (R07601, EC 1.2.4.4). Catalysed by 2-oxoisovalerate dehydrogenase E1 component: Acid345_1786. Then: 3-Methyl-1-hydroxybutyl-ThPP + Enzyme N6-(lipoyl)lysine <=> [Dihydrolipoyllysine-residue (2-methylpropanoyl)transferase] S-(3-methylbutanoyl)dihydrolipoyllysine + Thiamin diphosphate (R07602, EC 1.2.4.4). Catalysed by 2-oxoisovalerate dehydrogenase E1 component: Acid345_1786.
(3) [Dihydrolipoyllysine-residue (2-methylpropanoyl)transferase] S-(3-methylbutanoyl)dihydrolipoyllysine <=> 3-Methylbutanoyl-CoA + Enzyme N6-(dihydrolipoyl)lysine. Reaction R04097. No gene is listed for this step.
(4) Enzyme N6-(dihydrolipoyl)lysine <=> Enzyme N6-(lipoyl)lysine. Reaction R07618 (Acid345_2790, Acid345_4304), as in step 6 of reaction sequence 2.
(5) From the product of step 3: 3-Methylbutanoyl-CoA <=> 3-Methylcrotonyl-CoA. Reaction R04095. No gene is listed for this step.
(6) 3-Methylcrotonyl-CoA <=> 3-Methylglutaconyl-CoA. Reaction R04138. No gene is listed for this step.
(7) 3-Methylglutaconyl-CoA <=> (S)-3-Hydroxy-3-methylglutaryl-CoA. (S)-3-Hydroxy-3-methylglutaryl-CoA <=> 3-Methylglutaconyl-CoA + H2O (R02085, EC 4.2.1.18). Catalysed by methylglutaconyl-CoA hydratase: Acid345_1426.

Name of this pathway: Metabolic pathways - Candidatus Koribacter versatilis
KEGG pathway aba01100
